Lysine degradation in Lentilactobacillus parabuchneri DSM 5707 = NBRC 107865
Subsystem of Lactobacillus parabuchneri DSM 5707 = NBRC 107865 (Tjmoutinho/Lactobacillus), a genome-scale metabolic model of Lentilactobacillus parabuchneri DSM 5707 = NBRC 107865. It holds 3 reactions and 2 genes.
The model file names no subsystems; reactions are grouped by the subsystem or pathway that their identifiers have in BiGG, VMH, KEGG or MetaCyc, so a group may be only a fragment of its pathway.

reaction | equation | compartment | EC | gene rule | PMID
L-3-Aminobutyryl-CoA ammonia-lyase | L-3-Aminobutyryl-CoA ⇌ NH3 + H+ + Crotonyl-CoA | cytosol | 4.3.1.14 | 1423784_._4_._peg_._1023 | -
6-Amino-2-oxohexanoate cyclation | 2-Oxo-6-aminocaproate → H2O + H+ + delta1-Piperideine-2-carboxylate | cytosol | - | - | -
N2-(D-1-carboxylethyl)-L-lysine:NADP+ oxidoreductase (L-lysine-forming) | H2O + NADP + Lysopine ⇌ NADPH + Pyruvate + L-Lysine + H+ | cytosol | 1.5.1.16 | 1423784_._4_._peg_._1923 | -

Genes: 1423784_._4_._peg_._1023, 1423784_._4_._peg_._1923